Bacteroides_52 (cgj-tang/MAMBO_MCMC_run): Purine metabolism
Organism: an organism or community that the file does not name
53 reactions and 40 genes.
The model file names no subsystems; reactions are grouped by the subsystem or pathway that their identifiers have in BiGG, VMH, KEGG or MetaCyc, so a group may be only a fragment of its pathway.

- ATP + trdrd → H2O + dATP + trdox in the cytosol_0. Ribonucleotide reductase: ATP (EC 1.17.4.2), encoded by (kb|g.3043.peg.2470) or (kb|g.3043.peg.1893).
- ATP + dADP ⇌ ADP + dATP in the cytosol_0. ATP:nucleoside-diphosphate phosphatransferase (EC 2.7.4.6), encoded by kb|g.3043.peg.3694.
- ATP + Sulfate + H+ ⇌ PPi + APS in the cytosol_0. ATP:sulfate adenylyltransferase (EC 2.7.7.4), encoded by (kb|g.3043.peg.3188) or (kb|g.3043.peg.3840).
- ATP + APS ⇌ ADP + 3-phosphoadenylylsulfate in the cytosol_0. ATP:adenylylsulfate 3'-phosphotransferase (EC 2.7.1.25), encoded by kb|g.3043.peg.3734.
- ATP + GTP ⇌ AMP + Guanosine 5'-triphosphate,3'-diphosphate in the cytosol_0. ATP:GTP 3'-pyrophosphotransferase (EC 2.7.6.5), encoded by (kb|g.3043.peg.2942) or (kb|g.3043.peg.1609).
- H2O + Guanosine 3',5'-bis(diphosphate) → PPi + GDP in the cytosol_0. Guanosine-3',5'-bis(diphosphate) 3'-pyrophosphohydrolase (EC 3.1.7.2), encoded by kb|g.3043.peg.2942.
- ADP + trdrd → H2O + dADP + trdox in the cytosol_0. Ribonucleotide reductase: ADP (EC 1.17.4.1), encoded by (kb|g.3043.peg.2282) or (kb|g.3043.peg.2421).
- ATP + dAMP ⇌ ADP + dADP in the cytosol_0. ATP:AMP phosphotransferase (EC 2.7.4.11, 2.7.4.3), encoded by (kb|g.3043.peg.3976) or (kb|g.3043.peg.3450).
- H2O + IMP ⇌ FAICAR in the cytosol_0. IMP 1,2-hydrolase (decyclizing) (EC 2.1.2.3, 3.5.4.10), encoded by (kb|g.3043.peg.976) and ((kb|g.3043.peg.3973) or (kb|g.3043.peg.976)).
- 10-Formyltetrahydrofolate + AICAR ⇌ Tetrahydrofolate + FAICAR in the cytosol_0. 10-Formyltetrahydrofolate:5'-phosphoribosyl-5-amino-4- (EC 2.1.2.3), encoded by (kb|g.3043.peg.976) and ((kb|g.3043.peg.3973) or (kb|g.3043.peg.976)).
- 10-Formyltetrahydrofolate + GAR ⇌ H+ + Tetrahydrofolate + N-Formyl-GAR in the cytosol_0. 10-Formyltetrahydrofolate:5'-phosphoribosylglycinamide (EC 2.1.2.2), encoded by kb|g.3043.peg.1951.
- H2O + ATP + L-Glutamine + N-Formyl-GAR → ADP + Phosphate + L-Glutamate + H+ + 5'-Phosphoribosylformylglycinamidine in the cytosol_0. 5'-Phosphoribosylformylglycinamide:L-glutamine amido-ligase (EC 6.3.5.3), encoded by unknown gene and (kb|g.3043.peg.1002) and (kb|g.3043.peg.1002).
- ATP + 5'-Phosphoribosylformylglycinamidine ⇌ ADP + Phosphate + H+ + AIR in the cytosol_0. 2-(Formamido)-N1-(5-phosphoribosyl)acetamidine cyclo-ligase (EC 6.3.3.1), encoded by kb|g.3043.peg.1449.
- H2O + dAMP → Phosphate + H+ + Deoxyadenosine in the cytosol_0. 2'-Deoxyadenosine 5'-monophosphate phosphohydrolase (EC 3.1.3.5), encoded by (kb|g.3043.peg.840) or (kb|g.3043.peg.501) or (kb|g.3043.peg.1477).
- Phosphate + H+ + Deoxyadenosine ⇌ Adenine + deoxyribose-1-phosphate in the cytosol_0. Deoxyadenosine:orthophosphate ribosyltransferase (EC 2.4.2.1), encoded by (kb|g.3043.peg.2042) or (kb|g.3043.peg.2328).
- Phosphate + H+ + Adenosine ⇌ Adenine + Ribose 1-phosphate in the cytosol_0. Adenosine:orthophosphate ribosyltransferase (EC 2.4.2.1), encoded by (kb|g.3043.peg.2042) or (kb|g.3043.peg.2328).
- H2O + AMP ⇌ ribose-5-phosphate + Adenine in the cytosol_0. AMP phosphoribohydrolase (EC 3.2.2.4), encoded by kb|g.3043.peg.570.
- PRPP + Adenine → PPi + AMP in the cytosol_0. AMP:pyrophosphate phosphoribosyltransferase (EC 2.4.2.7, 2.4.2.8), encoded by kb|g.3043.peg.1394.
- Phosphate + H+ + Xanthosine ⇌ XAN + Ribose 1-phosphate in the cytosol_0. Xanthosine:orthophosphate ribosyltransferase (EC 2.4.2.-, 2.4.2.1), encoded by (kb|g.3043.peg.2042) or (kb|g.3043.peg.2328).
- PRPP + XAN → PPi + XMP in the cytosol_0. XMP:pyrophosphate phosphoribosyltransferase (EC 2.4.2.22, 2.4.2.8), encoded by kb|g.3043.peg.3888.
- H2O + ATP + L-Glutamine + XMP → PPi + AMP + L-Glutamate + H+ + GMP in the cytosol_0. Xanthosine-5'-phosphate:L-glutamine amido-ligase (AMP-forming) (EC 6.3.5.2), encoded by (kb|g.3043.peg.2982) or (kb|g.3043.peg.2422).
- ATP + GMP ⇌ ADP + GDP in the cytosol_0. ATP:(d)GMP phosphotransferase (EC 2.7.4.8), encoded by kb|g.3043.peg.1592.
- H2O + GMP → Phosphate + H+ + Guanosine in the cytosol_0. Guanosine 5'-monophosphate phosphohydrolase (EC 3.1.3.5), encoded by (kb|g.3043.peg.840) or (kb|g.3043.peg.501) or (kb|g.3043.peg.1477).
- Phosphate + H+ + Guanosine ⇌ Guanine + Ribose 1-phosphate in the cytosol_0. guanosine:orthophosphate ribosyltransferase (EC 2.4.2.1, 2.4.2.15), encoded by (kb|g.3043.peg.2042) or (kb|g.3043.peg.2328).
- Phosphate + H+ + Deoxyguanosine ⇌ Guanine + deoxyribose-1-phosphate in the cytosol_0. Deoxyguanosine:orthophosphate ribosyltransferase (EC 2.4.2.1, 2.4.2.4), encoded by (kb|g.3043.peg.2042) or (kb|g.3043.peg.2328).
- H2O + H+ + Guanine → NH3 + XAN in the cytosol_0. Guanine aminohydrolase (EC 3.5.4.3), encoded by kb|g.3043.peg.2961.
- Phosphate + H+ + Deoxyinosine ⇌ HYXN + deoxyribose-1-phosphate in the cytosol_0. Deoxyinosine:orthophosphate ribosyltransferase (EC 2.4.2.1, 2.4.2.4), encoded by (kb|g.3043.peg.2042) or (kb|g.3043.peg.2328).
- Phosphate + H+ + Inosine ⇌ HYXN + Ribose 1-phosphate in the cytosol_0. inosine:orthophosphate ribosyltransferase (EC 2.4.2.1, 2.4.2.15), encoded by (kb|g.3043.peg.2042) or (kb|g.3043.peg.2328).
- H2O + NAD + IMP ⇌ NADH + H+ + XMP in the cytosol_0. IMP:NAD+ oxidoreductase (EC 1.1.1.205), encoded by kb|g.3043.peg.3933.
- H2O + XMP → Phosphate + H+ + Xanthosine in the cytosol_0. Xanthosine 5'-phosphate phosphohydrolase (EC 3.1.3.5), encoded by (kb|g.3043.peg.840) or (kb|g.3043.peg.501) or (kb|g.3043.peg.1477).
- H2O + 2',3'-Cyclic AMP → 3'-AMP in the cytosol_0. 2',3'-Cyclic AMP 3'-nucleotidohydrolase (EC 3.1.4.16), encoded by (kb|g.3043.peg.128) or (kb|g.3043.peg.1477).
- ATP + L-Aspartate + 5'-Phosphoribosyl-4-carboxy-5-aminoimidazole → ADP + Phosphate + 2 H+ + SAICAR in the cytosol_0. 1-(5-Phosphoribosyl)-5-amino-4-carboxyimidazole:L-aspartate ligase (EC 6.3.2.6), encoded by kb|g.3043.peg.3978.
- SAICAR ⇌ Fumarate + AICAR in the cytosol_0. 1-(5'-Phosphoribosyl)-5-amino-4-(N-succinocarboxamide)-imidazole (EC 4.3.2.2), encoded by kb|g.3043.peg.1928.
- Adenylosuccinate ⇌ AMP + Fumarate in the cytosol_0. N6-(1,2-Dicarboxyethyl)AMP AMP-lyase (EC 4.3.2.2), encoded by kb|g.3043.peg.1928.
- H2O + ADPribose → AMP + ribose-5-phosphate in the cytosol_0. ADPribose ribophosphohydrolase (EC 3.6.1.-, 3.6.1.13, 3.6.1.21), encoded by kb|g.3043.peg.2688.
- ATP + IDP ⇌ ADP + ITP in the cytosol_0. ATP:nucleoside-diphosphate phosphatransferase (EC 2.7.4.6), encoded by kb|g.3043.peg.3694.
- H2O + 2',3'-Cyclic GMP → Gp in the cytosol_0. 2',3'-Cyclic GMP 3'-nucleotidohydrolase (EC 3.1.4.16), encoded by (kb|g.3043.peg.128) or (kb|g.3043.peg.1477).
- GTP + trdrd → H2O + dGTP + trdox in the cytosol_0. Ribonucleotide reductase: GTP (EC 1.17.4.2), encoded by (kb|g.3043.peg.2470) or (kb|g.3043.peg.1893).
- H2O + dGTP ⇌ H+ + Deoxyguanosine + Triphosphate in the cytosol_0. dGTP triphosphohydrolase (EC 3.1.5.1), encoded by (kb|g.3043.peg.1867) or (kb|g.3043.peg.2312).
- ATP + dGDP ⇌ ADP + dGTP in the cytosol_0. ATP:nucleoside-diphosphate phosphatransferase (EC 2.7.4.6), encoded by kb|g.3043.peg.3694.
- H2O + L-Glutamine + PRPP → PPi + L-Glutamate + 5-Phosphoribosylamine in the cytosol_0. 5-Phosphoribosylamine:pyrophosphate phosphoribosyltransferase (EC 2.4.2.14), encoded by (kb|g.3043.peg.265) or (kb|g.3043.peg.3348).
- ATP + Glycine + 5-Phosphoribosylamine → ADP + Phosphate + H+ + GAR in the cytosol_0. 5-Phospho-D-ribosylamine:glycine ligase (ADP-forming) (EC 6.3.4.13), encoded by kb|g.3043.peg.1265.
- ATP + AMP ⇌ 2 ADP in the cytosol_0. ATP:AMP phosphotransferase (EC 2.7.4.3), encoded by (kb|g.3043.peg.3976) or (kb|g.3043.peg.3450).
- GDP + trdrd → H2O + dGDP + trdox in the cytosol_0. Ribonucleotide reductase: GDP (EC 1.17.4.1), encoded by (kb|g.3043.peg.2282) or (kb|g.3043.peg.2421).
- ATP + dGMP ⇌ ADP + dGDP in the cytosol_0. ATP:(d)GMP phosphotransferase (EC 2.7.4.12, 2.7.4.8), encoded by kb|g.3043.peg.1592.
- GTP + L-Aspartate + IMP → Phosphate + GDP + 2 H+ + Adenylosuccinate in the cytosol_0. IMP:L-aspartate ligase (GDP-forming) (EC 6.3.4.4), encoded by kb|g.3043.peg.498.
- H2O + dGMP → Phosphate + H+ + Deoxyguanosine in the cytosol_0. 2'-Deoxyguanosine 5'-monophosphate phosphohydrolase (EC 3.1.3.5), encoded by (kb|g.3043.peg.840) or (kb|g.3043.peg.501) or (kb|g.3043.peg.1477).
- H2O + AMP → Phosphate + H+ + Adenosine in the cytosol_0. Adenosine 5'-monophosphate phosphohydrolase (EC 3.1.3.5), encoded by (kb|g.3043.peg.840) or (kb|g.3043.peg.501) or (kb|g.3043.peg.1477).
- ATP + GDP ⇌ ADP + GTP in the cytosol_0. ATP:nucleoside-diphosphate phosphatransferase (EC 2.7.4.6), encoded by kb|g.3043.peg.3694.
- H2O + IMP → Phosphate + H+ + Inosine in the cytosol_0. Inosine 5'-monophosphate phosphohydrolase (EC 3.1.3.5, 3.1.3.99), encoded by (kb|g.3043.peg.840) or (kb|g.3043.peg.501) or (kb|g.3043.peg.1477).
- H2O + ATP → ADP + Phosphate + H+ in the cytosol_0. ATP phosphohydrolase (protein-secreting) (EC 3.6.1.15, 3.6.1.3, 3.6.1.5), encoded by unknown gene.
- H+ + 5-Hydroxy-2-oxo-4-ureido-2,5-dihydro-1H-imidazole-5-carboxylate → CO2 + (R)-Allantoin in the cytosol_0. rxn04457, encoded by unknown gene.
- H+ + 5-Hydroxy-2-oxo-4-ureido-2,5-dihydro-1H-imidazole-5-carboxylate → CO2 + Allantoin in the cytosol_0. rxn04456 (EC 4.1.1.-), encoded by unknown gene.